One subsystem of Model Exported from COBRA Toolbox (hongzhonglu/yeast_GEM_multi_omics_analysis), a genome-scale metabolic model of Saccharomyces cerevisiae S288C: 24 reactions and 23 genes.

- ethanol + hexanoyl-CoA <=> CoA + ethyl hexanoate in the cytoplasm. alcohol acyltransferase (hexanoyl-CoA), encoded by EHT1 or EEB1. added for FA ester pathways (PR #190)
- ethanol + octanoyl-CoA <=> CoA + ethyl octanoate in the cytoplasm. alcohol acyltransferase (octanoyl-CoA), encoded by EHT1 or EEB1. added for FA ester pathways (PR #190)
- ethanol + butanoyl-CoA <=> CoA + ethyl butanoate in the cytoplasm. alcohol acyltransferase (butyryl-CoA), encoded by EHT1 or EEB1. added for FA ester pathways (PR #190)
- acetyl-CoA + hexanol <=> CoA + hexyl acetate in the cytoplasm. alcohol acetyltransferase (hexanol), encoded by ATF2 or ATF1 or EAT1. added for FA ester pathways (PR #190)
- ethanol + decanoyl-CoA <=> CoA + ethyl decanoate in the cytoplasm. alcohol acyltransferase (decanoyl-CoA), encoded by EHT1 or EEB1. added for FA ester pathways (PR #190)
- 2-oxobutanoate + H+ => CO2 + propanal in the cytoplasm. pyruvate decarboxylase (aldedyde-forming), encoded by PDC6 or PDC1 or PDC5. added for FA ester pathways (PR #190)
- H+ + NADH + propanal => NAD + propanol in the cytoplasm. aldehyde dehydrogenase (1-propanol, NAD), encoded by ADH5 or SFA1 or ADH1. added for FA ester pathways (PR #190)
- acetyl-CoA + propanol => CoA + propyl acetate in the cytoplasm. alcohol acetyltransferase (propanol), encoded by ATF2 or ATF1 or EAT1. added for FA ester pathways (PR #190)
- H+ + NADPH + propanal => NADP(+) + propanol in the cytoplasm. aldehyde dehydrogenase (1-propanol, NADP), encoded by ADH7 or YPR1 or ADH6. added for FA ester pathways (PR #190)
- H+ + NADH + propanal => NAD + propanol in the cytoplasm. aldehyde dehydrogenase (1-propanol, NAD), encoded by ADH4 or ADH3. added for FA ester pathways (PR #190)
- 4-methylthio-2-oxobutanoate + H+ <=> CO2 + methional in the cytoplasm. 2-oxo acid decarboxylase, encoded by ARO9. added for FA ester pathways (PR #190)
- H+ + NADH + methional => NAD + methionol in the cytoplasm. aldehyde dehydrogenase (methionol, NAD), encoded by ADH5 or SFA1 or ADH1. added for FA ester pathways (PR #190)
- acetyl-CoA + methionol => CoA + methionyl acetate in the cytoplasm. alcohol acetyltransferase (methionol), encoded by ATF2 or ATF1 or EAT1. added for FA ester pathways (PR #190)
- H+ + NADPH + methional => NADP(+) + methionol in the cytoplasm. aldehyde dehydrogenase (methionol, NADP), encoded by ADH7 or YPR1 or ADH6. added for FA ester pathways (PR #190)
- H+ + NADH + methional => NAD + methionol in the cytoplasm. aldehyde dehydrogenase (methionol, NAD), encoded by ADH4 or ADH3. added for FA ester pathways (PR #190)
- 3-(4-hydroxyphenyl)pyruvate + H+ => CO2 + (4-hydroxyphenyl)acetaldehyde in the cytoplasm. pyruvate decarboxylase (hydroxy-phenyl), encoded by PDC6 or PDC1 or PDC5. added for FA ester pathways (PR #190)
- H+ + NADH + (4-hydroxyphenyl)acetaldehyde => NAD + tyrosol in the cytoplasm. aldehyde dehydrogenase (tyrosol, NAD), encoded by ADH5 or SFA1 or ADH1. added for FA ester pathways (PR #190)
- acetyl-CoA + tyrosol => CoA + tyrosyl acetate in the cytoplasm. alcohol acetyltransferase (tyrosol), encoded by ATF2 or ATF1 or EAT1. added for FA ester pathways (PR #190)
- H+ + NADPH + (4-hydroxyphenyl)acetaldehyde => NADP(+) + tyrosol in the cytoplasm. aldehyde dehydrogenase (tyrosol, NADP), encoded by ADH7 or YPR1 or ADH6. added for FA ester pathways (PR #190)
- H+ + NADH + (4-hydroxyphenyl)acetaldehyde => NAD + tyrosol in the cytoplasm. aldehyde dehydrogenase (tyrosol, NAD), encoded by ADH4 or ADH3. added for FA ester pathways (PR #190)
- ATP + CoA + propionate <=> AMP + diphosphate + propionyl-CoA in the cytoplasm. short-chain-fatty-acid-CoA ligase (propionate), encoded by FAA1 or FAA2 or FAA3 or FAA4. added for FA ester pathways (PR #190)
- ethanol + propionyl-CoA <=> CoA + ethyl propionate in the cytoplasm. alcohol acyltransferase (propionyl-CoA), encoded by EHT1 or EEB1. added for FA ester pathways (PR #190)
- H2O + isobutyraldehyde + NAD <=> 2 H+ + NADH + isobutyrate in the cytoplasm. isobutyraldehyde dehydrogenase, c, encoded by ALD4 or ALD6. Volatile esters and polyphosphate curation (PR #337)
- 2-methylbutanal + H2O + NAD <=> 2 H+ + NADH + 2-methylbutyrate in the cytoplasm. 2-methylbutanal dehydrogenase, c, encoded by ALD4 or ALD6. Volatile esters and polyphosphate curation (PR #337)

Subsystem: Fatty acid ester pathway